AGORA2 uncultured Ruminococcus sp ERR1022393: Citric acid cycle
Organism: uncultured Ruminococcus sp ERR1022393
7 reactions and 10 genes.

1. aconitase (half-reaction A, Citrate hydro-lyase) (ACONTa), EC 4.2.1.3
   Citrate ⇌ cis-Aconitate + H2O  (cytosol)
   Genes: uncultured_Ruminococcus_sp_ERR1022393.RAST.CDS.3793 or uncultured_Ruminococcus_sp_ERR1022393.RAST.CDS.5305

2. aconitase (half-reaction B, Isocitrate hydro-lyase) (ACONTb), EC 4.2.1.3
   cis-Aconitate + H2O ⇌ Isocitrate  (cytosol)
   Genes: uncultured_Ruminococcus_sp_ERR1022393.RAST.CDS.5305 or uncultured_Ruminococcus_sp_ERR1022393.RAST.CDS.3793

3. fumarate reductase (FRD3), EC 1.3.99.1
   2-Demethylmenaquinol 8 + Fumarate → 2-Demethylmenaquinone 8 + Succinate  (cytosol)

4. fumarate reductase (FRD7), EC 1.3.99.1
   Fumarate + Ubiquinol-8 → Ubiquinone-8 + Succinate  (cytosol)

5. Fumarase (FUM), EC 4.2.1.2
   Fumarate + H2O ⇌ L-malate  (cytosol)
   Genes: (uncultured_Ruminococcus_sp_ERR1022393.RAST.CDS.571 or uncultured_Ruminococcus_sp_ERR1022393.RAST.CDS.5138) or (uncultured_Ruminococcus_sp_ERR1022393.RAST.CDS.1908 or uncultured_Ruminococcus_sp_ERR1022393.RAST.CDS.1419)

6. Oxaloacetate synthase, reversible (OAASr), EC 2.3.3.1, 2.3.3.3, 4.1.3.7
   Citrate + CoA + H+ ⇌ Acetyl-CoA + H2O + Oxaloacetate  (cytosol)
   Genes: uncultured_Ruminococcus_sp_ERR1022393.RAST.CDS.3119 or uncultured_Ruminococcus_sp_ERR1022393.RAST.CDS.2314 or uncultured_Ruminococcus_sp_ERR1022393.RAST.CDS.3514

7. phosphoenolpyruvate carboxykinase (PPCKr), EC 4.1.1.49
   ATP + Oxaloacetate ⇌ ADP + CO2 + Phosphoenolpyruvate  (cytosol)
   Genes: uncultured_Ruminococcus_sp_ERR1022393.RAST.CDS.2117

Genes: uncultured_Ruminococcus_sp_ERR1022393.RAST.CDS.3793, uncultured_Ruminococcus_sp_ERR1022393.RAST.CDS.5305, uncultured_Ruminococcus_sp_ERR1022393.RAST.CDS.571, uncultured_Ruminococcus_sp_ERR1022393.RAST.CDS.5138, uncultured_Ruminococcus_sp_ERR1022393.RAST.CDS.1908, uncultured_Ruminococcus_sp_ERR1022393.RAST.CDS.1419, uncultured_Ruminococcus_sp_ERR1022393.RAST.CDS.3119, uncultured_Ruminococcus_sp_ERR1022393.RAST.CDS.2314, uncultured_Ruminococcus_sp_ERR1022393.RAST.CDS.3514, uncultured_Ruminococcus_sp_ERR1022393.RAST.CDS.2117